A KEGG organism pathway
Organism: Chlamydia abortus S26/3 (Prokaryotes > Bacteria > Chlamydiota > Chlamydia)
Projected from a reference pathway through KEGG orthologs, so not all of it need apply to this organism.

Reaction sequence 1
1. UMP <=> UDP. ATP + UMP <=> ADP + UDP (R00158, EC 2.7.4.22). Catalysed by uridylate kinase: CAB045.
2. UDP <=> UTP. ATP + UDP <=> ADP + UTP (R00156, EC 2.7.4.6). Catalysed by nucleoside-diphosphate kinase: ndk (CAB120).
3. UTP => CTP. ATP + UTP + Ammonia <=> ADP + Orthophosphate + CTP (R00571, EC 6.3.4.2). Catalysed by CTP synthase: ctrA (CAB570). Alternatively: ATP + UTP + L-Glutamine + H2O <=> ADP + Orthophosphate + CTP + L-Glutamate (R00573, EC 6.3.4.2). Catalysed by CTP synthase: ctrA.
4. CTP <=> CDP. ATP + CDP <=> ADP + CTP (R00570, EC 2.7.4.6). Catalysed by nucleoside-diphosphate kinase: ndk.

Reaction sequence 2
1. ADP => dADP. dADP + Thioredoxin disulfide + H2O <=> Thioredoxin + ADP (R02017, EC 1.17.4.1). Catalysed by ribonucleoside-diphosphate reductase alpha chain: CAB745; ribonucleoside-diphosphate reductase beta chain: CAB744.
2. dADP => dATP. ATP + dADP <=> ADP + dATP (R01137, EC 2.7.4.6). Catalysed by nucleoside-diphosphate kinase: ndk.
3. New starting compound: GDP => dGDP. dGDP + Thioredoxin disulfide + H2O <=> GDP + Thioredoxin (R02019, EC 1.17.4.1). Catalysed by ribonucleoside-diphosphate reductase alpha chain: CAB745; ribonucleoside-diphosphate reductase beta chain: CAB744.
4. dGDP => dGTP. ATP + dGDP <=> ADP + dGTP (R01857, EC 2.7.4.6). Catalysed by nucleoside-diphosphate kinase: ndk.
5. New starting compound: CDP => dCDP. dCDP + Thioredoxin disulfide + H2O <=> Thioredoxin + CDP (R02024, EC 1.17.4.1). Catalysed by ribonucleoside-diphosphate reductase alpha chain: CAB745; ribonucleoside-diphosphate reductase beta chain: CAB744.
6. dCDP <=> dCTP. ATP + dCDP <=> ADP + dCTP (R02326, EC 2.7.4.6). Catalysed by nucleoside-diphosphate kinase: ndk.
7. New starting compound: UDP => dUDP. dUDP + Thioredoxin disulfide + H2O <=> Thioredoxin + UDP (R02018, EC 1.17.4.1). Catalysed by ribonucleoside-diphosphate reductase alpha chain: CAB745; ribonucleoside-diphosphate reductase beta chain: CAB744.
8. dUDP <=> dUTP. ATP + dUDP <=> ADP + dUTP (R02331, EC 2.7.4.6). Catalysed by nucleoside-diphosphate kinase: ndk.

Reaction sequence 3 (genes listed for only part of it)
1. UDP => dUDP. Reaction R02018 (CAB745, CAB744), as in step 7 of reaction sequence 2.
2. dUDP <=> dUTP. Reaction R02331 (ndk), as in step 8 of reaction sequence 2.
3. dUTP => dUMP. dUTP + H2O <=> dUMP + Diphosphate (R02100, EC 3.6.1.23). Catalysed by dUTP diphosphatase: dut (CAB338A).
4. dUMP => dTMP. Reaction R02101 or R06613. No gene is listed for this step.
5. dTMP => dTDP. ATP + dTMP <=> ADP + dTDP (R02094, EC 2.7.4.9). Catalysed by dTMP kinase: CAB495.
6. dTDP <=> dTTP. ATP + dTDP <=> ADP + dTTP (R02093, EC 2.7.4.6). Catalysed by nucleoside-diphosphate kinase: ndk.

Further reactions
- Orotate + 5-Phospho-alpha-D-ribose 1-diphosphate <=> Orotidine 5'-phosphate. Orotidine 5'-phosphate + Diphosphate <=> Orotate + 5-Phospho-alpha-D-ribose 1-diphosphate (R01870, EC 2.4.2.10). Catalysed by orotate phosphoribosyltransferase: pyrE (CAB131).
- UMP => Uridine. UMP + H2O <=> Uridine + Orthophosphate (R00963, EC 3.1.3.5). Catalysed by 5'/3'-nucleotidase: CAB506.
- dUMP => dUDP. ATP + dUMP <=> ADP + dUDP (R02098, EC 2.7.4.9). Catalysed by dTMP kinase: CAB495.
- dUMP => Deoxyuridine. dUMP + H2O <=> Deoxyuridine + Orthophosphate (R02102, EC 3.1.3.5). Catalysed by 5'/3'-nucleotidase: CAB506.
- dTMP => Thymidine. dTMP + H2O <=> Thymidine + Orthophosphate (R01569, EC 3.1.3.5). Catalysed by 5'/3'-nucleotidase: CAB506.
- dTTP => dTMP. dTTP + H2O <=> dTMP + Diphosphate (R11323, EC 3.6.1.-). Catalysed by nucleoside triphosphate pyrophosphatase: CAB310.
- UTP => UMP. UTP + H2O <=> UMP + Diphosphate (R00662, EC 3.6.1.-). Catalysed by nucleoside triphosphate pyrophosphatase: CAB310.
- CTP => CMP. CTP + H2O <=> CMP + Diphosphate (R00515, EC 3.6.1.-). Catalysed by nucleoside triphosphate pyrophosphatase: CAB310.
- CMP => Cytidine. CMP + H2O <=> Cytidine + Orthophosphate (R00511, EC 3.1.3.5). Catalysed by 5'/3'-nucleotidase: CAB506.
- CMP <=> CDP. ATP + CMP <=> ADP + CDP (R00512, EC 2.7.4.25). Catalysed by CMP/dCMP kinase: cmk (CAB171).
- dCMP => Deoxycytidine. dCMP + H2O <=> Deoxycytidine + Orthophosphate (R01664, EC 3.1.3.5). Catalysed by 5'/3'-nucleotidase: CAB506.
- dCMP <=> dCDP. ATP + dCMP <=> ADP + dCDP (R01665, EC 2.7.4.25). Catalysed by CMP/dCMP kinase: cmk.
- 2'-Deoxy-5-hydroxymethylcytidine-5'-diphosphate => 2'-Deoxy-5-hydroxymethylcytidine-5'-triphosphate. 2'-Deoxy-5-hydroxymethylcytidine-5'-diphosphate + ATP <=> 2'-Deoxy-5-hydroxymethylcytidine-5'-triphosphate + ADP (R00139, EC 2.7.4.6). Catalysed by nucleoside-diphosphate kinase: ndk.
- dCTP => dUTP. dCTP + H2O <=> dUTP + Ammonia (R02325, EC 3.5.4.13). Catalysed by dCTP deaminase: dcd (CAB391).
- 3'-UMP => Uridine. 3'-UMP + H2O <=> Uridine + Orthophosphate (R01877, EC 3.1.3.6). Catalysed by 5'/3'-nucleotidase: CAB506.
- 3'-CMP => Cytidine. 3'-CMP + H2O <=> Cytidine + Orthophosphate (R02370, EC 3.1.3.6). Catalysed by 5'/3'-nucleotidase: CAB506.

Name of this pathway: Pyrimidine metabolism - Chlamydia abortus S26/3
KEGG pathway cab00240
Class: Metabolism > Nucleotide metabolism

Modules complete in this genome
- Pyrimidine ribonucleotide biosynthesis, UMP => UDP/UTP,CDP/CTP (M00052)
- Deoxyribonucleotide biosynthesis, ADP/GDP/CDP/UDP => dATP/dGTP/dCTP/dUTP (M00053)
